L-methionine biosynthesis I in Bifidobacterium eulemuris
Subsystem of 1765219.0 (lanl/friendlyNets), a genome-scale metabolic model of Bifidobacterium eulemuris. It holds 3 reactions.
The model file names no subsystems; reactions are grouped by the subsystem or pathway that their identifiers have in BiGG, VMH, KEGG or MetaCyc, so a group may be only a fragment of its pathway.

1. rxn42332_c0
   (2R)-2-azaniumyl-4-{[(2R)-2-azaniumyl-2-carboxylatoethyl]sulfanyl}butanoate → Homocysteine + Dehydroalanine  (cytosol)

2. rxn41492_c0
   Dehydroalanine → 2-iminiopropanoate  (cytosol)

3. rxn44493_c0
   H2O + 2-iminiopropanoate → NH3 + Pyruvate  (cytosol)